One subsystem of iGEL601 (margu2/iGEL604-GEM), a genome-scale metabolic model of an organism or community that the file does not name: 7 reactions and 1 gene.
The model file names no subsystems; reactions are grouped by the subsystem or pathway that their identifiers have in BiGG, VMH, KEGG or MetaCyc, so a group may be only a fragment of its pathway.

1. testosterone:NADP+ 17-oxidoreductase
   NADP+ + Testosterone ⇌ NADPH + H+ + Androstenedione
   Genes: IB49_00335
   KEGG R01838

2. Estradiol-17beta:NAD+ 17-oxidoreductase
   NAD+ + Estradiol-17beta ⇌ NADH + H+ + Estrone
   Genes: IB49_00335
   KEGG R02352

3. Androst-5-ene-3beta,17beta-diol:NADP+ oxidoreductase
   NADPH + H+ + Dehydroepiandrosterone ⇌ NADP+ + Androstenediol
   Genes: IB49_00335
   KEGG R03407

4. Cortolone:NAD+ oxidoreductase
   NADH + H+ + Tetrahydrocortisone ⇌ NAD+ + Cortolone
   Genes: IB49_00335
   KEGG R04831

5. Cortol:NAD+ oxidoreductase
   NADH + H+ + Urocortisol ⇌ NAD+ + Cortol
   Genes: IB49_00335
   KEGG R04834

6. 3alpha,20alpha,21-Trihydroxy-5beta-pregnane-11-one:NAD+ oxidoreductase
   NADH + H+ + 3alpha,21-Dihydroxy-5beta-pregnane-11,20-dione ⇌ NAD+ + 3alpha,20alpha,21-Trihydroxy-5beta-pregnan-11-one
   Genes: IB49_00335
   KEGG R04844

7. Pregnanediol:NAD+ oxidoreductase
   NAD+ + Pregnanediol ⇌ NADH + H+ + Pregnanolone
   Genes: IB49_00335
   KEGG R04847

Subsystem: Steroid hormone biosynthesis